SRR9219826.asm1 (Gibbons-Lab/2021_microbiome_course_data): Glycerophospholipid metabolism
Organism: an organism or community that the file does not name
88 reactions and 8 genes.
The model file names no subsystems; reactions are grouped by the subsystem or pathway that their identifiers have in BiGG, VMH, KEGG or MetaCyc, so a group may be only a fragment of its pathway.

1. 2-acyl-glycerophospho-ethanolamine acyltransferase (n-C12:0) (2AGPEAT120)
   2-Acyl-sn-glycero-3-phosphoethanolamine (n-C12:0) + ATP + Dodecanoate (n-C12:0) -> AMP + Phosphatidylethanolamine (didodecanoyl, n-C12:0) + Diphosphate  (cytosol)
   Genes: k141_49_98

2. 2-acyl-glycerophospho-ethanolamine acyltransferase (n-C14:0) (2AGPEAT140)
   2-Acyl-sn-glycero-3-phosphoethanolamine (n-C14:0) + ATP + Tetradecanoate (n-C14:0) -> AMP + Phosphatidylethanolamine (ditetradecanoyl, n-C14:0) + Diphosphate  (cytosol)
   Genes: k141_49_98

3. 2-acyl-glycerophospho-ethanolamine acyltransferase (n-C16:0) (2AGPEAT160), EC 2.3.1.40
   2-Acyl-sn-glycero-3-phosphoethanolamine (n-C16:0) + ATP + Hexadecanoate (n-C16:0) -> AMP + Phosphatidylethanolamine (dihexadecanoyl, n-C16:0) + Diphosphate  (cytosol)
   Genes: k141_49_98

4. 2-acyl-glycerophospho-ethanolamine acyltransferase (n-C18:0) (2AGPEAT180), EC 2.3.1.40
   2-Acyl-sn-glycero-3-phosphoethanolamine (n-C18:0) + ATP + Octadecanoate (n-C18:0) -> AMP + Phosphatidylethanolamine (dioctadecanoyl, n-C18:0) + Diphosphate  (cytosol)
   Genes: k141_49_98

5. 2-acyl-glycerophospho-ethanolamine acyltransferase (n-C18:1) (2AGPEAT181)
   2-Acyl-sn-glycero-3-phosphoethanolamine (n-C18:1) + ATP + Octadecenoate (n-C18:1) -> AMP + Phosphatidylethanolamine (dioctadec-11-enoyl, n-C18:1) + Diphosphate  (cytosol)
   Genes: k141_49_98

6. 2-acyl-glycerophospho-glycerol acyltransferase (n-C12:0) (2AGPGAT120)
   2-Acyl-sn-glycero-3-phosphoglycerol (n-C12:0) + ATP + Dodecanoate (n-C12:0) -> AMP + Phosphatidylglycerol (didodecanoyl, n-C12:0) + Diphosphate  (cytosol)
   Genes: k141_49_98

7. 2-acyl-glycerophospho-glycerol acyltransferase (n-C14:0) (2AGPGAT140)
   2-Acyl-sn-glycero-3-phosphoglycerol (n-C14:0) + ATP + Tetradecanoate (n-C14:0) -> AMP + Phosphatidylglycerol (ditetradecanoyl, n-C14:0) + Diphosphate  (cytosol)
   Genes: k141_49_98

8. 2-acyl-glycerophospho-glycerol acyltransferase (n-C16:0) (2AGPGAT160)
   2-Acyl-sn-glycero-3-phosphoglycerol (n-C16:0) + ATP + Hexadecanoate (n-C16:0) -> AMP + Phosphatidylglycerol (dihexadecanoyl, n-C16:0) + Diphosphate  (cytosol)
   Genes: k141_49_98

9. Cardiolipin synthase (n-C16:0) (CLPNS160)
   2 Phosphatidylglycerol (dihexadecanoyl, n-C16:0) <-> Cardiolipin (tetrahexadecanoyl, n-C16:0) + Glycerol  (cytosol)

10. CLS
   CDP-1,2-dihexadecanoylglycerol + Phosphatidylglycerol (dihexadecanoyl, n-C16:0) <-> Cardiolipin (tetrahexadecanoyl, n-C16:0) + CMP + H+  (cytosol)

11. 2-acyl-glycerophospho-glycerol acyltransferase (n-C18:0) (2AGPGAT180)
   2-Acyl-sn-glycero-3-phosphoglycerol (n-C18:0) + ATP + Octadecanoate (n-C18:0) -> AMP + Phosphatidylglycerol (dioctadecanoyl, n-C18:0) + Diphosphate  (cytosol)
   Genes: k141_49_98

12. 2-acyl-glycerophospho-glycerol acyltransferase (n-C18:1) (2AGPGAT181)
   2-Acyl-sn-glycero-3-phosphoglycerol (n-C18:1) + ATP + Octadecenoate (n-C18:1) -> AMP + Phosphatidylglycerol (dioctadec-11-enoyl, n-C18:1) + Diphosphate  (cytosol)
   Genes: k141_49_98

13. Diacylglycerol kinase (n-C14:0) (DAGK140)
   1,2-Diacyl-sn-glycerol (ditetradecanoyl, n-C14:0) + ATP -> ADP + H+ + 1,2-ditetradecanoyl-sn-glycerol 3-phosphate  (cytosol)

14. CDP-diacylglycerol synthetase (n-C14:0) (DASYN140), EC 2.7.7.41
   CTP + H+ + 1,2-ditetradecanoyl-sn-glycerol 3-phosphate -> CDP-1,2-ditetradecanoylglycerol + Diphosphate  (cytosol)
   Genes: k141_38_97

15. Phosphatidylglycerol synthase (n-C14:0) (PGSA140)
   CDP-1,2-ditetradecanoylglycerol + Glycerol 3-phosphate -> CMP + H+ + Phosphatidylglycerophosphate (ditetradecanoyl, n-C14:0)  (cytosol)
   Genes: k141_20_62 or k141_38_86

16. Diacylglycerol kinase (n-C14:1) (DAGK141)
   1,2-Diacyl-sn-glycerol (ditetradec-7-enoyl, n-C14:1) + ATP -> ADP + H+ + 1,2-ditetradec-7-enoyl-sn-glycerol 3-phosphate  (cytosol)

17. CDP-diacylglycerol synthetase (n-C14:1) (DASYN141), EC 2.7.7.41
   CTP + H+ + 1,2-ditetradec-7-enoyl-sn-glycerol 3-phosphate -> CDP-1,2-ditetradec-7-enoylglycerol + Diphosphate  (cytosol)
   Genes: k141_38_97

18. Phosphatidylglycerol synthase (n-C14:1) (PGSA141)
   CDP-1,2-ditetradec-7-enoylglycerol + Glycerol 3-phosphate -> CMP + H+ + Phosphatidylglycerophosphate (ditetradec-7-enoyl, n-C14:1)  (cytosol)
   Genes: k141_20_62 or k141_38_86

19. Diacylglycerol kinase (n-C16:0) (DAGK160), EC 2.7.1.107
   1,2-Diacyl-sn-glycerol (dihexadecanoyl, n-C16:0) + ATP -> ADP + H+ + 1,2-dihexadecanoyl-sn-glycerol 3-phosphate  (cytosol)

20. CDP-diacylglycerol synthetase (n-C16:0) (DASYN160), EC 2.7.7.41
   CTP + H+ + 1,2-dihexadecanoyl-sn-glycerol 3-phosphate -> CDP-1,2-dihexadecanoylglycerol + Diphosphate  (cytosol)
   Genes: k141_38_97

21. CDP-Diacylglycerol pyrophostatase (n-C16:0) (CDAPPA160), EC 3.6.1.26
   CDP-1,2-dihexadecanoylglycerol + H2O -> CMP + 2 H+ + 1,2-dihexadecanoyl-sn-glycerol 3-phosphate  (cytosol)

22. Phosphatidylglycerol synthase (n-C16:0) (PGSA160), EC 2.7.8.5
   CDP-1,2-dihexadecanoylglycerol + Glycerol 3-phosphate -> CMP + H+ + Phosphatidylglycerophosphate (dihexadecanoyl, n-C16:0)  (cytosol)
   Genes: k141_20_62 or k141_38_86

23. Phosphatidylglycerol phosphate phosphatase (n-C16:0) (PGPP160), EC 3.1.3.27
   H2O + Phosphatidylglycerophosphate (dihexadecanoyl, n-C16:0) -> Phosphatidylglycerol (dihexadecanoyl, n-C16:0) + Phosphate  (cytosol)
   Genes: k141_41_10

24. Diacylglycerol kinase (n-C16:1) (DAGK161)
   1,2-Diacyl-sn-glycerol (dihexadec-9-enoyl, n-C16:1) + ATP -> ADP + H+ + 1,2-dihexadec-9-enoyl-sn-glycerol 3-phosphate  (cytosol)

25. CDP-diacylglycerol synthetase (n-C16:1) (DASYN161), EC 2.7.7.41
   CTP + H+ + 1,2-dihexadec-9-enoyl-sn-glycerol 3-phosphate -> CDP-1,2-dihexadec-9-enoylglycerol + Diphosphate  (cytosol)
   Genes: k141_38_97

26. Phosphatidylglycerol synthase (n-C16:1) (PGSA161), EC 2.7.8.5
   CDP-1,2-dihexadec-9-enoylglycerol + Glycerol 3-phosphate -> CMP + H+ + Phosphatidylglycerophosphate (dihexadec-9-enoyl, n-C16:1)  (cytosol)
   Genes: k141_20_62 or k141_38_86

27. Diacylglycerol kinase (n-C18:0) (DAGK180)
   1,2-Diacyl-sn-glycerol (dioctadecanoyl, n-C18:0) + ATP -> ADP + H+ + 1,2-dioctadecanoyl-sn-glycerol 3-phosphate  (cytosol)

28. CDP-diacylglycerol synthetase (n-C18:0) (DASYN180), EC 2.7.7.41
   CTP + H+ + 1,2-dioctadecanoyl-sn-glycerol 3-phosphate -> CDP-1,2-dioctadecanoylglycerol + Diphosphate  (cytosol)
   Genes: k141_38_97

29. Phosphatidylglycerol synthase (n-C18:0) (PGSA180), EC 2.7.8.5
   CDP-1,2-dioctadecanoylglycerol + Glycerol 3-phosphate -> CMP + H+ + Phosphatidylglycerophosphate (dioctadecanoyl, n-C18:0)  (cytosol)
   Genes: k141_20_62 or k141_38_86

30. Diacylglycerol kinase (n-C18:1) (DAGK181)
   1,2-Diacyl-sn-glycerol (dioctadec-11-enoyl, n-C18:1) + ATP -> ADP + H+ + 1,2-dioctadec-11-enoyl-sn-glycerol 3-phosphate  (cytosol)

31. CDP-diacylglycerol synthetase (n-C18:1) (DASYN181), EC 2.7.7.41
   CTP + H+ + 1,2-dioctadec-11-enoyl-sn-glycerol 3-phosphate -> CDP-1,2-dioctadec-11-enoylglycerol + Diphosphate  (cytosol)
   Genes: k141_38_97

32. Phosphatidylglycerol synthase (n-C18:1) (PGSA181), EC 2.7.8.5
   CDP-1,2-dioctadec-11-enoylglycerol + Glycerol 3-phosphate -> CMP + H+ + Phosphatidylglycerophosphate (dioctadec-11-enoyl, n-C18:1)  (cytosol)
   Genes: k141_20_62 or k141_38_86

33. Glycerol 3 phosphate dehydrogenase  NAD (G3PD1ir), EC 1.1.1.8, 1.1.1.94
   Dihydroxyacetone phosphate + H+ + Nicotinamide adenine dinucleotide - reduced <-> Glycerol 3-phosphate + Nicotinamide adenine dinucleotide  (cytosol)
   Genes: k141_55_30

34. Glycerol-3-phosphate acyltransferase (C12:0) (G3PAT120), EC 2.3.1.15
   Dodecanoyl-ACP (n-C12:0ACP) + Glycerol 3-phosphate -> 1-dodecanoyl-sn-glycerol 3-phosphate + Acyl carrier protein  (cytosol)

35. 1-tetradecanoyl-sn-glycerol 3-phosphate O-acyltransferase (n-C12:0) (AGPAT120), EC 2.3.1.51
   1-dodecanoyl-sn-glycerol 3-phosphate + Dodecanoyl-ACP (n-C12:0ACP) -> Acyl carrier protein + 1,2-didodecanoyl-sn-glycerol 3-phosphate  (cytosol)
   Genes: k141_20_52

36. CDP-diacylglycerol synthetase (n-C12:0) (DASYN120), EC 2.7.7.41
   CTP + H+ + 1,2-didodecanoyl-sn-glycerol 3-phosphate -> CDP-1,2-didodecanoylglycerol + Diphosphate  (cytosol)
   Genes: k141_38_97

37. Phosphatidylglycerol synthase (n-C12:0) (PGSA120), EC 2.7.8.5
   CDP-1,2-didodecanoylglycerol + Glycerol 3-phosphate -> CMP + H+ + Phosphatidylglycerophosphate (didodecanoyl, n-C12:0)  (cytosol)
   Genes: k141_20_62 or k141_38_86

38. Glycerol-3-phosphate acyltransferase (C14:1) (G3PAT141), EC 2.3.1.15
   Glycerol 3-phosphate + Cis-tetradec-7-enoyl-[acyl-carrier protein] (n-C14:1) -> 1-tetradec-7-enoyl-sn-glycerol 3-phosphate + Acyl carrier protein  (cytosol)

39. 1-tetradec-7-enoyl-sn-glycerol 3-phosphate O-acyltransferase (n-C14:1) (AGPAT141), EC 2.3.1.51
   1-tetradec-7-enoyl-sn-glycerol 3-phosphate + Cis-tetradec-7-enoyl-[acyl-carrier protein] (n-C14:1) -> Acyl carrier protein + 1,2-ditetradec-7-enoyl-sn-glycerol 3-phosphate  (cytosol)
   Genes: k141_20_52

40. Glycerol-3-phosphate acyltransferase (C16:1) (G3PAT161), EC 2.3.1.15
   Glycerol 3-phosphate + Cis-hexadec-9-enoyl-[acyl-carrier protein] (n-C16:1) -> 1-hexadec-9-enoyl-sn-glycerol 3-phosphate + Acyl carrier protein  (cytosol)

41. 1-hexadec-7-enoyl-sn-glycerol 3-phosphate O-acyltransferase (n-C16:1) (AGPAT161), EC 2.3.1.51
   1-hexadec-9-enoyl-sn-glycerol 3-phosphate + Cis-hexadec-9-enoyl-[acyl-carrier protein] (n-C16:1) -> Acyl carrier protein + 1,2-dihexadec-9-enoyl-sn-glycerol 3-phosphate  (cytosol)
   Genes: k141_20_52

42. Glycerophosphodiester phosphodiesterase (Glycerophosphocholine) (GPDDA1), EC 3.1.4.2, 3.1.4.46
   Sn-Glycero-3-phosphocholine + H2O -> Choline + Glycerol 3-phosphate + H+  (cytosol)
   Genes: k141_45_51

43. Glycerophosphodiester phosphodiesterase (Glycerophosphoethanolamine) (GPDDA2), EC 3.1.4.2, 3.1.4.46
   Sn-Glycero-3-phosphoethanolamine + H2O -> Ethanolamine + Glycerol 3-phosphate + H+  (cytosol)
   Genes: k141_45_51

44. Glycerophosphodiester phosphodiesterase (Glycerophosphoinositol) (GPDDA5), EC 3.1.4.44
   Sn-Glycero-3-phospho-1-inositol + H2O -> Glycerol 3-phosphate + H+ + Myo-Inositol  (cytosol)
   Genes: k141_45_51

45. Lysophospholipase L2 (2-acylglycerophosphoglycerol, n-C14:1) (LPLIPAL2G141)
   2-Acyl-sn-glycero-3-phosphoglycerol (n-C14:1) + H2O -> Glycerophosphoglycerol + H+ + Tetradecenoate (n-C14:1)  (cytosol)

46. Glycerophosphodiester phosphodiesterase (Glycerophosphoglycerol) (GPDDA4), EC 3.1.4.46
   Glycerophosphoglycerol + H2O -> Glycerol 3-phosphate + Glycerol + H+  (cytosol)
   Genes: k141_45_51

47. 2-acyl-glycerophospho-ethanolamine acyltransferase (n-C14:1) (2AGPEAT141)
   2-Acyl-sn-glycero-3-phosphoethanolamine (n-C14:1) + ATP + Tetradecenoate (n-C14:1) -> AMP + Phosphatidylethanolamine (ditetradec-7-enoyl, n-C14:1) + Diphosphate  (cytosol)
   Genes: k141_49_98

48. 2-acyl-glycerophospho-glycerol acyltransferase (n-C14:1) (2AGPGAT141)
   2-Acyl-sn-glycero-3-phosphoglycerol (n-C14:1) + ATP + Tetradecenoate (n-C14:1) -> AMP + Phosphatidylglycerol (ditetradec-7-enoyl, n-C14:1) + Diphosphate  (cytosol)
   Genes: k141_49_98

49. Lysophospholipase L2 (2-acylglycerophosphoglycerol, n-C16:1) (LPLIPAL2G161)
   2-Acyl-sn-glycero-3-phosphoglycerol (n-C16:1) + H2O -> Glycerophosphoglycerol + H+ + Hexadecenoate (n-C16:1)  (cytosol)

50. 2-acyl-glycerophospho-ethanolamine acyltransferase (n-C16:1) (2AGPEAT161)
   2-Acyl-sn-glycero-3-phosphoethanolamine (n-C16:1) + ATP + Hexadecenoate (n-C16:1) -> AMP + Phosphatidylethanolamine (dihexadec-9enoyl, n-C16:1) + Diphosphate  (cytosol)
   Genes: k141_49_98

51. 2-acyl-glycerophospho-glycerol acyltransferase (n-C16:1) (2AGPGAT161)
   2-Acyl-sn-glycero-3-phosphoglycerol (n-C16:1) + ATP + Hexadecenoate (n-C16:1) -> AMP + Phosphatidylglycerol (dihexadec-9-enoyl, n-C16:1) + Diphosphate  (cytosol)
   Genes: k141_49_98

52. Phosphatidate phosphatase (periplasmic, n-C14:1) (PAPA141pp)
   H2O + 1,2-ditetradec-7-enoyl-sn-glycerol 3-phosphate -> 1,2-Diacyl-sn-glycerol (ditetradec-7-enoyl, n-C14:1) + Phosphate  (periplasm)

53. Phosphatidate phosphatase (periplasmic, n-C16:0) (PAPA160pp), EC 3.1.3.4
   H2O + 1,2-dihexadecanoyl-sn-glycerol 3-phosphate -> 1,2-Diacyl-sn-glycerol (dihexadecanoyl, n-C16:0) + Phosphate  (periplasm)

54. Phosphatidate phosphatase (periplasmic, n-C16:1) (PAPA161pp)
   H2O + 1,2-dihexadec-9-enoyl-sn-glycerol 3-phosphate -> 1,2-Diacyl-sn-glycerol (dihexadec-9-enoyl, n-C16:1) + Phosphate  (periplasm)

55. Phosphatidylglycerol phosphate phosphatase (periplasm, n-C14:0) (PGPP120pp), EC 3.1.3.27
   H2O + Phosphatidylglycerophosphate (didodecanoyl, n-C12:0) -> Phosphatidylglycerol (didodecanoyl, n-C12:0) + Phosphate  (periplasm)

56. Phospholipase A1 (phosphatidylglycerol, n-C12:0) (periplasm) (PLIPA1G120pp)
   H2O + Phosphatidylglycerol (didodecanoyl, n-C12:0) -> 2-Acyl-sn-glycero-3-phosphoglycerol (n-C12:0) + Dodecanoate (n-C12:0) + H+  (periplasm)

57. Phospholipase A2 (phosphatidylglycerol, n-C12:0) (periplasm) (PLIPA2G120pp)
   H2O + Phosphatidylglycerol (didodecanoyl, n-C12:0) -> 1-Acyl-sn-glycero-3-phosphoglycerol (n-C12:0) + Dodecanoate (n-C12:0) + H+  (periplasm)

58. Lysophospholipase L1 (2-acylglycerophosphoglycerol, n-C12:0) (periplasm) (LPLIPAL1G120pp)
   1-Acyl-sn-glycero-3-phosphoglycerol (n-C12:0) + H2O -> Dodecanoate (n-C12:0) + Glycerophosphoglycerol + H+  (periplasm)

59. Phosphatidylglycerol phosphate phosphatase (periplasm, n-C14:0) (PGPP140pp)
   H2O + Phosphatidylglycerophosphate (ditetradecanoyl, n-C14:0) -> Phosphatidylglycerol (ditetradecanoyl, n-C14:0) + Phosphate  (periplasm)

60. Cardiolipin synthase (periplasmic, n-C14:0) (CLPNS140pp)
   2 Phosphatidylglycerol (ditetradecanoyl, n-C14:0) <-> Cardiolipin (tetratetradecanoyl, n-C14:0) + Glycerol  (periplasm)

61. Cardiolipin hydrolase (periplasm, n-C14:0) (CLPNH140pp)
   Cardiolipin (tetratetradecanoyl, n-C14:0) + H2O -> H+ + 1,2-ditetradecanoyl-sn-glycerol 3-phosphate + Phosphatidylglycerol (ditetradecanoyl, n-C14:0)  (periplasm)

62. Phosphatidate phosphatase (periplasmic, n-C14:0) (PAPA140pp)
   H2O + 1,2-ditetradecanoyl-sn-glycerol 3-phosphate -> 1,2-Diacyl-sn-glycerol (ditetradecanoyl, n-C14:0) + Phosphate  (periplasm)

63. Phospholipase A1 (phosphatidylglycerol, n-C14:0) (periplasm) (PLIPA1G140pp)
   H2O + Phosphatidylglycerol (ditetradecanoyl, n-C14:0) -> 2-Acyl-sn-glycero-3-phosphoglycerol (n-C14:0) + H+ + Tetradecanoate (n-C14:0)  (periplasm)

64. Cardiolipin synthase (periplasmic, n-C18:0) (CLPNS180pp)
   2 Phosphatidylglycerol (dioctadecanoyl, n-C18:0) <-> Cardiolipin (tetraoctadecanoyl, n-C18:0) + Glycerol  (periplasm)

65. Cardiolipin hydrolase (periplasm, n-C18:0) (CLPNH180pp)
   Cardiolipin (tetraoctadecanoyl, n-C18:0) + H2O -> H+ + 1,2-dioctadecanoyl-sn-glycerol 3-phosphate + Phosphatidylglycerol (dioctadecanoyl, n-C18:0)  (periplasm)

66. Phosphatidate phosphatase (periplasmic, n-C18:0) (PAPA180pp)
   H2O + 1,2-dioctadecanoyl-sn-glycerol 3-phosphate -> 1,2-Diacyl-sn-glycerol (dioctadecanoyl, n-C18:0) + Phosphate  (periplasm)

67. Phospholipase A1 (phosphatidylglycerol, n-C18:0) (periplasm) (PLIPA1G180pp)
   H2O + Phosphatidylglycerol (dioctadecanoyl, n-C18:0) -> 2-Acyl-sn-glycero-3-phosphoglycerol (n-C18:0) + H+ + Octadecanoate (n-C18:0)  (periplasm)

68. Cardiolipin synthase (periplasmic, n-C18:1) (CLPNS181pp)
   2 Phosphatidylglycerol (dioctadec-11-enoyl, n-C18:1) <-> Cardiolipin (tetraoctadec-11-enoyl, n-C18:1) + Glycerol  (periplasm)

69. Cardiolipin hydrolase (periplasm, n-C18:1) (CLPNH181pp)
   Cardiolipin (tetraoctadec-11-enoyl, n-C18:1) + H2O -> H+ + 1,2-dioctadec-11-enoyl-sn-glycerol 3-phosphate + Phosphatidylglycerol (dioctadec-11-enoyl, n-C18:1)  (periplasm)

70. Phosphatidate phosphatase (periplasmic, n-C18:1) (PAPA181pp)
   H2O + 1,2-dioctadec-11-enoyl-sn-glycerol 3-phosphate -> 1,2-Diacyl-sn-glycerol (dioctadec-11-enoyl, n-C18:1) + Phosphate  (periplasm)

71. Phospholipase A1 (phosphatidylglycerol, n-C18:1) (periplasm) (PLIPA1G181pp)
   H2O + Phosphatidylglycerol (dioctadec-11-enoyl, n-C18:1) -> 2-Acyl-sn-glycero-3-phosphoglycerol (n-C18:1) + H+ + Octadecenoate (n-C18:1)  (periplasm)

72. Phosphatidylglycerol phosphate phosphatase (periplasm, n-C14:1) (PGPP141pp)
   H2O + Phosphatidylglycerophosphate (ditetradec-7-enoyl, n-C14:1) -> Phosphatidylglycerol (ditetradec-7-enoyl, n-C14:1) + Phosphate  (periplasm)

73. Phospholipase A1 (phosphatidylglycerol, n-C14:1) (periplasm) (PLIPA1G141pp)
   H2O + Phosphatidylglycerol (ditetradec-7-enoyl, n-C14:1) -> 2-Acyl-sn-glycero-3-phosphoglycerol (n-C14:1) + H+ + Tetradecenoate (n-C14:1)  (periplasm)

74. Phosphatidylglycerol phosphate phosphatase (periplasm, n-C16:0) (PGPP160pp), EC 3.1.3.27
   H2O + Phosphatidylglycerophosphate (dihexadecanoyl, n-C16:0) -> Phosphatidylglycerol (dihexadecanoyl, n-C16:0) + Phosphate  (periplasm)

75. Phospholipase A1 (phosphatidylglycerol, n-C16:0) (periplasm) (PLIPA1G160pp)
   H2O + Phosphatidylglycerol (dihexadecanoyl, n-C16:0) -> 2-Acyl-sn-glycero-3-phosphoglycerol (n-C16:0) + H+ + Hexadecanoate (n-C16:0)  (periplasm)

76. Phosphatidylglycerol phosphate phosphatase (periplasm, n-C16:1) (PGPP161pp), EC 3.1.3.27
   H2O + Phosphatidylglycerophosphate (dihexadec-9-enoyl, n-C16:1) -> Phosphatidylglycerol (dihexadec-9-enoyl, n-C16:1) + Phosphate  (periplasm)

77. Phospholipase A1 (phosphatidylglycerol, n-C16:1) (periplasm) (PLIPA1G161pp)
   H2O + Phosphatidylglycerol (dihexadec-9-enoyl, n-C16:1) -> 2-Acyl-sn-glycero-3-phosphoglycerol (n-C16:1) + H+ + Hexadecenoate (n-C16:1)  (periplasm)

78. Phosphatidylglycerol phosphate phosphatase (periplasm, n-C18:0) (PGPP180pp), EC 3.1.3.27
   H2O + Phosphatidylglycerophosphate (dioctadecanoyl, n-C18:0) -> Phosphatidylglycerol (dioctadecanoyl, n-C18:0) + Phosphate  (periplasm)

79. Phosphatidylglycerol phosphate phosphatase (periplasm, n-C18:1) (PGPP181pp), EC 3.1.3.27
   H2O + Phosphatidylglycerophosphate (dioctadec-11-enoyl, n-C18:1) -> Phosphatidylglycerol (dioctadec-11-enoyl, n-C18:1) + Phosphate  (periplasm)

80. Phospholipase A1 (phosphatidylethanolamine, n-C12:0) (periplasm) (PLIPA1E120pp)
   H2O + Phosphatidylethanolamine (didodecanoyl, n-C12:0) -> 2-Acyl-sn-glycero-3-phosphoethanolamine (n-C12:0) + Dodecanoate (n-C12:0) + H+  (periplasm)

81. Phospholipase A1 (phosphatidylethanolamine, n-C14:0) (periplasm) (PLIPA1E140pp)
   H2O + Phosphatidylethanolamine (ditetradecanoyl, n-C14:0) -> 2-Acyl-sn-glycero-3-phosphoethanolamine (n-C14:0) + H+ + Tetradecanoate (n-C14:0)  (periplasm)

82. Phospholipase A1 (phosphatidylethanolamine, n-C14:1) (periplasm) (PLIPA1E141pp)
   H2O + Phosphatidylethanolamine (ditetradec-7-enoyl, n-C14:1) -> 2-Acyl-sn-glycero-3-phosphoethanolamine (n-C14:1) + H+ + Tetradecenoate (n-C14:1)  (periplasm)

83. Phospholipase A1 (phosphatidylethanolamine, n-C16:0) (periplasm) (PLIPA1E160pp), EC 3.1.1.32
   H2O + Phosphatidylethanolamine (dihexadecanoyl, n-C16:0) -> 2-Acyl-sn-glycero-3-phosphoethanolamine (n-C16:0) + H+ + Hexadecanoate (n-C16:0)  (periplasm)

84. Phospholipase A1 (phosphatidylethanolamine, n-C16:1) (periplasm) (PLIPA1E161pp)
   H2O + Phosphatidylethanolamine (dihexadec-9enoyl, n-C16:1) -> 2-Acyl-sn-glycero-3-phosphoethanolamine (n-C16:1) + H+ + Hexadecenoate (n-C16:1)  (periplasm)

85. Phospholipase A1 (phosphatidylethanolamine, n-C18:0) (periplasm) (PLIPA1E180pp), EC 3.1.1.32
   H2O + Phosphatidylethanolamine (dioctadecanoyl, n-C18:0) -> 2-Acyl-sn-glycero-3-phosphoethanolamine (n-C18:0) + H+ + Octadecanoate (n-C18:0)  (periplasm)

86. Phospholipase A1 (phosphatidylethanolamine, n-C18:1) (periplasm) (PLIPA1E181pp)
   H2O + Phosphatidylethanolamine (dioctadec-11-enoyl, n-C18:1) -> 2-Acyl-sn-glycero-3-phosphoethanolamine (n-C18:1) + H+ + Octadecenoate (n-C18:1)  (periplasm)

87. Phospholipase A2 (phosphatidate, n-C12:0) (periplasm) (PLIPA2A120pp), EC 3.1.1.4
   H2O + 1,2-didodecanoyl-sn-glycerol 3-phosphate -> 1-dodecanoyl-sn-glycerol 3-phosphate + Dodecanoate (n-C12:0) + H+  (periplasm)

88. Lysophospholipase L1 (2-acylglycerophosphotidate, n-C12:0) (periplasm) (LPLIPAL1A120pp), EC 3.1.1.5
   1-dodecanoyl-sn-glycerol 3-phosphate + H2O -> Dodecanoate (n-C12:0) + Glycerol 3-phosphate + H+  (periplasm)

Genes: k141_49_98, k141_20_52, k141_38_97, k141_55_30, k141_45_51, k141_41_10, k141_20_62, k141_38_86